One subsystem of Model Exported from COBRA Toolbox (emilpaulitz/PCM), a genome-scale metabolic model of an organism or community that the file does not name: 14 reactions and 46 genes.

- O2, oxygen + Aspartate -> Hydrogen peroxide + iminoaspartate in the chloroplast. L-aspartate:oxygen oxidoreductase (EC 1.4.3.16), encoded by LOC117865665.
- NAD+ + NADPH <-> NADH + NADP+ in the chloroplast. NADPH:NAD+ oxidoreductase, no gene assigned.
- H2O, water + NAD+ -> Adenosine 5-monophosphate + 2 H+, proton + Nicotinamide D-ribonucleotide in the chloroplast. NAD+ phosphohydrolase (EC 3.6.1.22, 3.6.1.9), encoded by LOC117851764. Imported from aragem model, gpr from Uniprot
- H2O, water + H+, proton + Nicotinamide -> Ammonia + Nicotinate in the chloroplast. nicotinamide amidohydrolase (EC 3.5.1.19), encoded by GRMZM2G022192_T01.CDS or GRMZM5G819320_T01.CDS or GRMZM2G022192_T03.CDS or GRMZM5G819320_T02.CDS or GRMZM2G022192_T02.CDS or GRMZM2G443495_T02.CDS or GRMZM2G053466_T07.CDS or GRMZM2G169087_T01.CDS or GRMZM2G117614_T01.CDS or GRMZM2G053466_T08.CDS or GRMZM2G117614_T04.CDS or GRMZM2G111309_T01.CDS or GRMZM2G053466_T04.CDS or GRMZM2G443495_T04.CDS or GRMZM2G443495_T05.CDS or GRMZM2G159542_T02.CDS or GRMZM2G117614_T03.CDS or GRMZM2G443495_T01.CDS or GRMZM2G053466_T03.CDS or GRMZM2G159542_T01.CDS or GRMZM2G053466_T01.CDS or GRMZM2G053466_T02.CDS or GRMZM2G103825_T01.CDS or GRMZM2G023023_T01.CDS or GRMZM2G053466_T06.CDS or GRMZM2G443495_T03.CDS or GRMZM2G117614_T02.CDS or GRMZM2G053466_T05.CDS. Evidence and GPR from Uniprot or BRENDA
- H2O, water + Adenosine 5-triphosphate + 5-Phosphoribosyl 1-pyrophosphate + Nicotinate -> Adenosine 5-diphosphate + Orthophosphate + Diphosphate, Pyrophosphate + H+, proton + Nicotinic acid ribonucleotide in the chloroplast. 5-phospho-alpha-D-ribose 1-diphosphate:nicotinate ligase (ADP, diphosphate-forming) (EC 6.3.4.21), encoded by Potri.007G045400 or Potri.005G139800. Evidence and GPR from Uniprot or BRENDA
- Adenosine 5-triphosphate + H+, proton + Nicotinamide D-ribonucleotide -> NAD+ + Diphosphate, Pyrophosphate in the chloroplast. ATP:nicotinamide-nucleotide adenylyltransferase (EC 2.7.7.1, 2.7.7.18), encoded by unknown gene. Evidence and GPR from Uniprot or BRENDA
- Adenosine 5-triphosphate + H+, proton + Nicotinic acid ribonucleotide -> Diphosphate, Pyrophosphate + Deamino-NAD+ in the chloroplast. ATP:nicotinamide-nucleotide adenylyltransferase (EC 2.7.7.1, 2.7.7.18), encoded by Potri.005G032300 or Potri.013G021900 or Potri.T047200. Evidence and GPR from Uniprot or BRENDA
- H2O, water + Deamino-NAD+ -> Adenosine 5-monophosphate + 2 H+, proton + Nicotinic acid ribonucleotide in the chloroplast. deamino-NAD+ nucleotidohydrolase (EC 3.6.1.22, 3.6.1.9), encoded by LOC117851764. Imported from aragem model, gpr from Uniprot
- Adenosine 5-triphosphate + Ammonia + Deamino-NAD+ -> NAD+ + Diphosphate, Pyrophosphate + Adenosine 5-monophosphate + H+, proton in the chloroplast. deamido-NAD+:ammonia ligase (AMP-forming) (EC 6.3.1.5, 6.3.5.1), encoded by unknown gene. Evidence and GPR from Uniprot or BRENDA
- H2O, water + Adenosine 5-triphosphate + Glutamine + Deamino-NAD+ -> NAD+ + Diphosphate, Pyrophosphate + Adenosine 5-monophosphate + Glutamate + H+, proton in the chloroplast. deamido-NAD+:L-glutamine amido-ligase (AMP-forming) (EC 6.3.5.1), encoded by Potri.003G143700 or Potri.001G087400. Evidence and GPR from Uniprot or BRENDA
- H2O, water + Nicotinamide D-ribonucleotide -> Orthophosphate + Nicotinamide-beta-riboside in the chloroplast. nicotinamide ribonucleotide phosphohydrolase (EC 3.1.3.5), encoded by lcl_NC_048267.1_prot_XP_034595480.1_693 or lcl_NC_048267.1_prot_XP_034595481.1_694. Evidence and GPR from Uniprot or BRENDA
- H2O, water + NADP+ -> NAD+ + Orthophosphate in the chloroplast. NADP+ 2'-phosphohydrolase (EC 3.1.3.108), encoded by lcl_NC_048267.1_prot_XP_034594957.1_1181 or lcl_NC_048267.1_prot_XP_034594958.1_1182. Evidence and GPR from Uniprot or BRENDA
- (2R,3S)-2,3-Dimethylmalate -> Pyruvate + 2 H+, proton + Propanoate in the chloroplast. 2,3-dimethylmalate pyruvate-lyase (EC 4.1.3.32), encoded by lcl_NC_048269.1_prot_XP_034603388.1_1927 or lcl_NC_048269.1_prot_XP_034603570.1_838. Evidence and GPR from Uniprot or BRENDA
- H2O, water + NAD+ + Succinate semialdehyde -> NADH + H+, proton + Succinate in the chloroplast. succinate-semialdehyde:NAD+ oxidoreductase (EC 1.2.1.16, 1.2.1.24), encoded by Potri.016G102000 or Potri.010G174000 or Potri.008G081900. Evidence and GPR from Uniprot or BRENDA

Subsystem: Nicotinate and nicotinamide metabolism